Folate biosynthesis - Colwellia sp. Arc7-635
KEGG pathway cov00790
Organism: Colwellia sp. Arc7-635 (Prokaryotes > Bacteria > other Gammaproteobacteria > Colwellia)
Derived from the reference map by orthology, which does not show that the pathway is active here.
Class: Metabolism > Metabolism of cofactors and vitamins

## Tetrahydrofolate biosynthesis, GTP => THF (module M00126, complete in this genome)
(1) GTP => Formamidopyrimidine nucleoside triphosphate. GTP + H2O <=> Formamidopyrimidine nucleoside triphosphate (R00428, EC 3.5.4.16). Catalysed by GTP cyclohydrolase IB: EKO29_18630.
(2) Formamidopyrimidine nucleoside triphosphate => 2,5-Diaminopyrimidine nucleoside triphosphate. Formamidopyrimidine nucleoside triphosphate + H2O <=> 2,5-Diaminopyrimidine nucleoside triphosphate + Formate (R05046, EC 3.5.4.16). Catalysed by GTP cyclohydrolase IB: EKO29_18630.
(3) 2,5-Diaminopyrimidine nucleoside triphosphate <=> 2,5-Diamino-6-(5'-triphosphoryl-3',4'-trihydroxy-2'-oxopentyl)-amino-4-oxopyrimidine (R05048, EC 3.5.4.16). Catalysed by GTP cyclohydrolase IB: EKO29_18630.
(4) 2,5-Diamino-6-(5'-triphosphoryl-3',4'-trihydroxy-2'-oxopentyl)-amino-4-oxopyrimidine => 7,8-Dihydroneopterin 3'-triphosphate. 7,8-Dihydroneopterin 3'-triphosphate + H2O <=> 2,5-Diamino-6-(5'-triphosphoryl-3',4'-trihydroxy-2'-oxopentyl)-amino-4-oxopyrimidine (R04639, EC 3.5.4.16). Catalysed by GTP cyclohydrolase IB: EKO29_18630.
(5) 7,8-Dihydroneopterin 3'-triphosphate => Dihydroneopterin phosphate. Reaction R04638. No gene is listed for this step.
(6) Dihydroneopterin phosphate => 7,8-Dihydroneopterin. Reaction R04621. No gene is listed for this step.
* Alternative to steps 5-6: 7,8-Dihydroneopterin 3'-triphosphate => 7,8-Dihydroneopterin. 7,8-Dihydroneopterin 3'-triphosphate + 3 H2O <=> 7,8-Dihydroneopterin + 3 Orthophosphate (R04620, EC 3.1.3.1). Catalysed by alkaline phosphatase: EKO29_02230, EKO29_02235, EKO29_11540; alkaline phosphatase D: EKO29_12910, EKO29_13095.
(7) 7,8-Dihydroneopterin => 6-(Hydroxymethyl)-7,8-dihydropterin. 7,8-Dihydroneopterin <=> Glycolaldehyde + 6-(Hydroxymethyl)-7,8-dihydropterin (R03504, EC 4.1.2.25). Catalysed by 7,8-dihydroneopterin aldolase/epimerase/oxygenase: folB (EKO29_03950).
(8) 6-(Hydroxymethyl)-7,8-dihydropterin => 6-Hydroxymethyl-7,8-dihydropterin diphosphate. ATP + 6-(Hydroxymethyl)-7,8-dihydropterin <=> AMP + 6-Hydroxymethyl-7,8-dihydropterin diphosphate (R03503, EC 2.7.6.3). Catalysed by 2-amino-4-hydroxy-6-hydroxymethyldihydropteridine diphosphokinase: folK (EKO29_03340), folK (EKO29_03955).
(9) From the product of step 7: 6-(Hydroxymethyl)-7,8-dihydropterin => Dihydropteroate. 6-(Hydroxymethyl)-7,8-dihydropterin + 4-Aminobenzoate <=> Dihydropteroate + H2O (R03066, EC 2.5.1.15). Catalysed by dihydropteroate synthase: folP (EKO29_06365).
(10) From the product of step 8: 6-Hydroxymethyl-7,8-dihydropterin diphosphate => Dihydropteroate. 6-Hydroxymethyl-7,8-dihydropterin diphosphate + 4-Aminobenzoate <=> Diphosphate + Dihydropteroate (R03067, EC 2.5.1.15). Catalysed by dihydropteroate synthase: folP.
(11) Dihydropteroate => Dihydrofolate. ATP + Dihydropteroate + L-Glutamate <=> ADP + Orthophosphate + Dihydrofolate (R02237, EC 6.3.2.12, 6.3.2.17). Catalysed by dihydrofolate synthase / folylpolyglutamate synthase: EKO29_15665.
(12) Dihydrofolate <=> Tetrahydrofolate. Tetrahydrofolate + NAD+ <=> Dihydrofolate + NADH + H+ (R00936, EC 1.5.1.3). Catalysed by dihydrofolate reductase: EKO29_03770. Alternatively: Tetrahydrofolate + NADP+ <=> Dihydrofolate + NADPH + H+ (R00939, EC 1.5.1.3). Catalysed by dihydrofolate reductase: EKO29_03770.

## Molybdenum cofactor biosynthesis, GTP => molybdenum cofactor (module M00880, complete in this genome)
(1) GTP => (8S)-3',8-Cyclo-7,8-dihydroguanosine 5'-triphosphate. GTP + S-Adenosyl-L-methionine + Reduced acceptor <=> (8S)-3',8-Cyclo-7,8-dihydroguanosine 5'-triphosphate + 5'-Deoxyadenosine + L-Methionine + Acceptor (R09394, EC 4.1.99.22). Catalysed by GTP 3',8-cyclase: moaA (EKO29_04025).
(2) (8S)-3',8-Cyclo-7,8-dihydroguanosine 5'-triphosphate => Precursor Z. (8S)-3',8-Cyclo-7,8-dihydroguanosine 5'-triphosphate + H2O <=> Precursor Z + Diphosphate (R11372, EC 4.6.1.17). Catalysed by cyclic pyranopterin monophosphate synthase: moaC (EKO29_07500).
(3) Precursor Z => Molybdopterin. Precursor Z + 2 Thiocarboxy-[sulfur-carrier protein] <=> Molybdopterin + 2 Sulfur-carrier protein (R09395, EC 2.8.1.12). Catalysed by molybdopterin synthase catalytic subunit: moaE (EKO29_07490).
(4) Molybdopterin => Adenylated molybdopterin. ATP + Molybdopterin <=> Diphosphate + Adenylated molybdopterin (R09726, EC 2.7.7.75). Catalysed by molybdopterin adenylyltransferase: moaB (EKO29_04015).
(5) Adenylated molybdopterin => Molybdoenzyme molybdenum cofactor. Adenylated molybdopterin + Molybdate <=> Molybdoenzyme molybdenum cofactor + AMP + H2O (R09735, EC 2.10.1.1). Catalysed by molybdopterin molybdotransferase: EKO29_04030.

## PreQ1 biosynthesis, GTP => 7-Aminomethyl-7-deazaguanine (module M00988, partly present)
(1) GTP => Formamidopyrimidine nucleoside triphosphate. Reaction R00428 (EKO29_18630), as in step 1 of module M00126.
(2) Formamidopyrimidine nucleoside triphosphate => 2,5-Diaminopyrimidine nucleoside triphosphate. Reaction R05046 (EKO29_18630), as in step 2 of module M00126.
(3) 2,5-Diaminopyrimidine nucleoside triphosphate => 2,5-Diamino-6-(5'-triphosphoryl-3',4'-trihydroxy-2'-oxopentyl)-amino-4-oxopyrimidine. Reaction R05048 (EKO29_18630), as in step 3 of module M00126.
(4) 2,5-Diamino-6-(5'-triphosphoryl-3',4'-trihydroxy-2'-oxopentyl)-amino-4-oxopyrimidine => 7,8-Dihydroneopterin 3'-triphosphate. Reaction R04639 (EKO29_18630), as in step 4 of module M00126.
(5) 7,8-Dihydroneopterin 3'-triphosphate => 6-Carboxy-5,6,7,8-tetrahydropterin. Reaction R09959. No gene is listed for this step.
(6) 6-Carboxy-5,6,7,8-tetrahydropterin => 7-Carboxy-7-carbaguanine. 6-Carboxy-5,6,7,8-tetrahydropterin <=> 7-Carboxy-7-carbaguanine + Ammonia (R10002, EC 4.3.99.3). Catalysed by 7-carboxy-7-deazaguanine synthase: queE (EKO29_11805).
(7) 7-Carboxy-7-carbaguanine => 7-Cyano-7-carbaguanine. 2 ATP + Ammonia + 7-Carboxy-7-carbaguanine <=> 2 AMP + 2 Diphosphate + 7-Cyano-7-carbaguanine (R09978, EC 6.3.4.20). Catalysed by 7-cyano-7-deazaguanine synthase: queC (EKO29_11810).
(8) 7-Cyano-7-carbaguanine => 7-Aminomethyl-7-carbaguanine. 7-Aminomethyl-7-carbaguanine + 2 NADP+ <=> 7-Cyano-7-carbaguanine + 2 NADPH + 2 H+ (R07605, EC 1.7.1.13). Catalysed by 7-cyano-7-deazaguanine reductase: queF (EKO29_08575).

## Further reactions
* GTP => 2,5-Diamino-6-(5-phospho-D-ribosylamino)pyrimidin-4(3H)-one. GTP + 4 H2O <=> Formate + 2,5-Diamino-6-(5-phospho-D-ribosylamino)pyrimidin-4(3H)-one + 2 Orthophosphate (R00425, EC 3.5.4.25). Catalysed by 3,4-dihydroxy 2-butanone 4-phosphate synthase / GTP cyclohydrolase II: ribB (EKO29_17375).
* 7,8-Dihydroneopterin => 7,8-Dihydroxanthopterin. 7,8-Dihydroneopterin + Oxygen <=> 7,8-Dihydroxanthopterin + Formate + Glycolaldehyde (R11037, EC 1.13.11.81). Catalysed by 7,8-dihydroneopterin aldolase/epimerase/oxygenase: folB.
* 7,8-Dihydroneopterin <=> 7,8-Dihydromonapterin (R11073, EC 5.1.99.8). Catalysed by 7,8-dihydroneopterin aldolase/epimerase/oxygenase: folB.
* Dihydrofolate <=> Folate. Dihydrofolate + NAD+ <=> Folate + NADH + H+ (R02235, EC 1.5.1.3). Catalysed by dihydrofolate reductase: EKO29_03770.
* Folate => Tetrahydrofolate. Tetrahydrofolate + 2 NAD+ <=> Folate + 2 NADH + 2 H+ (R00937, EC 1.5.1.3). Catalysed by dihydrofolate reductase: EKO29_03770.
* Tetrahydrofolate <=> THF-L-glutamate. ATP + Tetrahydrofolate + L-Glutamate <=> ADP + Orthophosphate + THF-L-glutamate (R00942, EC 6.3.2.17). Catalysed by dihydrofolate synthase / folylpolyglutamate synthase: EKO29_15665.
* Folate => Tetrahydrofolate. Tetrahydrofolate + 2 NADP+ <=> Folate + 2 NADPH + 2 H+ (R00940, EC 1.5.1.3). Catalysed by dihydrofolate reductase: EKO29_03770.
* Dihydrofolate <=> Folate. Dihydrofolate + NADP+ <=> Folate + NADPH + H+ (R02236, EC 1.5.1.3). Catalysed by dihydrofolate reductase: EKO29_03770.
* Tetrahydrobiopterin => 4a-Hydroxytetrahydrobiopterin. L-Phenylalanine + Tetrahydrobiopterin + Oxygen <=> L-Tyrosine + 4a-Hydroxytetrahydrobiopterin (R07211, EC 1.14.16.1). Catalysed by phenylalanine-4-hydroxylase: EKO29_04895.
* 4a-Hydroxytetrahydrobiopterin => Dihydrobiopterin. 4a-Hydroxytetrahydrobiopterin <=> Dihydrobiopterin + H2O (R04734, EC 4.2.1.96). Catalysed by 4a-hydroxytetrahydrobiopterin dehydratase: EKO29_04900.
* 7,8-Dihydrobiopterin => Tetrahydrobiopterin. Tetrahydrobiopterin + NADP+ <=> 7,8-Dihydrobiopterin + NADPH + H+ (R11765, EC 1.5.1.3). Catalysed by dihydrofolate reductase: EKO29_03770.
* Molybdoenzyme molybdenum cofactor => Guanylyl molybdenum cofactor. Molybdoenzyme molybdenum cofactor + GTP <=> Guanylyl molybdenum cofactor + Diphosphate (R11581, EC 2.7.7.77). Catalysed by molybdenum cofactor guanylyltransferase: EKO29_04020.
* Molybdoenzyme molybdenum cofactor => Cytidylyl molybdenum cofactor. Molybdoenzyme molybdenum cofactor + CTP <=> Cytidylyl molybdenum cofactor + Diphosphate (R11582, EC 2.7.7.76). Catalysed by molybdenum cofactor cytidylyltransferase: EKO29_17150.
* Chorismate => 4-Amino-4-deoxychorismate. Chorismate + L-Glutamine <=> 4-Amino-4-deoxychorismate + L-Glutamate (R01716, EC 2.6.1.85). Catalysed by para-aminobenzoate synthetase component II: EKO29_19025; para-aminobenzoate synthetase component I: pabB (EKO29_05355).
* 4-Amino-4-deoxychorismate => 4-Aminobenzoate. 4-Amino-4-deoxychorismate <=> 4-Aminobenzoate + Pyruvate (R05553, EC 4.1.3.38). Catalysed by 4-amino-4-deoxychorismate lyase: pabC (EKO29_12000).
* THF-polyglutamate <=> THF-polyglutamate. ATP + THF-polyglutamate(n) + L-Glutamate <=> ADP + Orthophosphate + THF-polyglutamate(n+1) (R04241, EC 6.3.2.17). Catalysed by dihydrofolate synthase / folylpolyglutamate synthase: EKO29_15665.

## Modules complete in this genome
* Tetrahydrofolate biosynthesis, GTP => THF (M00126)
* Molybdenum cofactor biosynthesis, GTP => molybdenum cofactor (M00880)
